Murein Biosynthesis in an organism or community that the file does not name
Subsystem of 163 (SBRG/bigg_models), a genome-scale metabolic model of an organism or community that the file does not name. It holds 15 reactions and 8 genes.

- 2 Undecaprenyl-diphospho-N-acetylmuramoyl-(N-acetylglucosamine)-L-ala-D-glu-meso-2,6-diaminopimeloyl-D-ala-D-ala [cytosol] -> 2 H+ [cytosol] + two linked disacharide pentapeptide murein units (uncrosslinked, middle of chain) [periplasm] + 2 Undecaprenyl diphosphate [cytosol]. Murein polymerizing transglycosylase, encoded by (SFV_3401 and SFV_1091) or (SFV_0134 and SFV_1091) or (SFV_1091 and SFV_2566).
- two linked disacharide pentapeptide murein units (uncrosslinked, middle of chain) -> two disacharide linked murein units, pentapeptide crosslinked tetrapeptide (A2pm->D-ala) (middle of chain) + D-Alanine in the periplasm. Murein crosslinking transpeptidase 1A:(A2pm->D-ala) (periplasm), encoded by SFV_0077 or SFV_0691 or SFV_0134 or SFV_3401.
- two disacharide linked murein units, pentapeptide crosslinked tetrapeptide (A2pm->D-ala) (middle of chain) + H2O -> two disacharide linked murein units, tetrapeptide corsslinked tetrapeptide (A2pm->D-ala) (middle of chain) + D-Alanine in the periplasm. Murein D,D-carboxypeptidase (murein5px4p) (periplasm) (EC 3.4.16.4), encoded by SFV_0694 or SFV_3212.
- two disacharide linked murein units, pentapeptide crosslinked tetrapeptide (A2pm->D-ala) (middle of chain) + H2O -> two disacharide linked murein units, tripeptide crosslinked tetrapeptide (A2pm->D-ala) (middle of chain) + D-Alanyl-D-alanine in the periplasm. Murein L,D-carboxypeptidase (murein5px4p) (periplasm) (EC 3.4.17.13), no gene assigned.
- two linked disacharide pentapeptide murein units (uncrosslinked, middle of chain) -> two disacharide linked murein units, pentapeptide corsslinked tripeptide (A2pm->A2pm) (middle of chain) + D-Alanyl-D-alanine in the periplasm. Murein crosslinking transpeptidase 1B:(A2pm->A2pm) (periplasm), encoded by SFV_0134 or SFV_3401.
- two disacharide linked murein units, pentapeptide corsslinked tripeptide (A2pm->A2pm) (middle of chain) + H2O -> D-Alanyl-D-alanine + two disacharide linked murein units, tripeptide crosslinked tripeptide (A2pm->A2pm) (middle of chain) in the periplasm. Murein L,D-carboxypeptidase (murein5px3p) (periplasm) (EC 3.4.17.13), no gene assigned.
- two linked disacharide pentapeptide murein units (uncrosslinked, middle of chain) + H2O -> D-Alanine + two linked disacharide pentapeptide and tetrapeptide murein units (uncrosslinked, middle of chain) in the periplasm. Murein D,D-carboxypeptidase (murein5p5p) (periplasm) (EC 3.4.16.4), encoded by SFV_0694 or SFV_3212.
- H2O + two linked disacharide pentapeptide and tetrapeptide murein units (uncrosslinked, middle of chain) -> two linked disacharide tetrapeptide murein units (uncrosslinked, middle of chain) + D-Alanine in the periplasm. Murein D,D-carboxypeptidase (murein5p4p) (periplasm) (EC 3.4.16.4), encoded by SFV_0694 or SFV_3212.
- H2O + two linked disacharide tetrapeptide murein units (uncrosslinked, middle of chain) -> two linked disacharide tetrapeptide and tripeptide murein units (uncrosslinked, middle of chain) + D-Alanine in the periplasm. Murein L,D-carboxypeptidase (murein4p4p) (periplasm) (EC 3.4.17.13), no gene assigned.
- H2O + two linked disacharide tetrapeptide and tripeptide murein units (uncrosslinked, middle of chain) -> D-Alanine + two linked disacharide tripeptide murein units (uncrosslinked, middle of chain) in the periplasm. Murein L,D-carboxypeptidase (murein4p3p) (periplasm) (EC 3.4.17.13), no gene assigned.
- H2O + two linked disacharide pentapeptide murein units (uncrosslinked, middle of chain) -> two linked disacharide pentapeptide and tripeptide murein units (uncrosslinked, middle of chain) + D-Alanyl-D-alanine in the periplasm. Murein L,D-carboxypeptidase (murein5p5p) (periplasm) (EC 3.4.17.13), no gene assigned.
- H2O + two linked disacharide pentapeptide and tripeptide murein units (uncrosslinked, middle of chain) -> D-Alanine + two linked disacharide tetrapeptide and tripeptide murein units (uncrosslinked, middle of chain) in the periplasm. Murein D,D-carboxypeptidase (murein5p3p) (periplasm) (EC 3.4.16.4), encoded by SFV_0694 or SFV_3212.
- Undecaprenyl-diphospho-N-acetylmuramoyl-(N-acetylglucosamine)-L-ala-D-glu-meso-2,6-diaminopimeloyl-D-ala-D-ala [cytosol] + two linked disacharide pentapeptide murein units (uncrosslinked, middle of chain) [periplasm] -> three linked disacharide pentapeptide murein units (uncrosslinked, middle of chain) [periplasm] + H+ [cytosol] + Undecaprenyl diphosphate [cytosol]. Murein polymerizing transglycosylase 2 (three linked units), encoded by (SFV_3401 and SFV_1091) or (SFV_0134 and SFV_1091) or (SFV_1091 and SFV_2566).
- three linked disacharide pentapeptide murein units (uncrosslinked, middle of chain) -> three disacharide linked murein units (pentapeptide crosslinked tetrapeptide (A2pm->D-ala) tetrapeptide corsslinked tetrapeptide (A2pm->D-ala)) (middle of chain) + 2 D-Alanine in the periplasm. Murein crosslinking transpeptidase 1A:(A2pm->D-ala) (periplasm), encoded by SFV_0077 or SFV_0691 or SFV_3401 or SFV_0134.
- H2O + three disacharide linked murein units (pentapeptide crosslinked tetrapeptide (A2pm->D-ala) tetrapeptide corsslinked tetrapeptide (A2pm->D-ala)) (middle of chain) -> D-Alanine + three disacharide linked murein units (tetrapeptide crosslinked tetrapeptide (A2pm->D-ala) & tetrapeptide corsslinked tetrapeptide (A2pm->D-ala)) (middle of chain) in the periplasm. Murein D,D-carboxypeptidase (murein5px4px4p) (periplasm) (EC 3.4.16.4), encoded by SFV_0694 or SFV_3212.